Zeatin biosynthesis in Bacillus cereus BAG5X12 1
Subsystem of AGORA2 Bacillus cereus BAG5X12 1, a genome-scale metabolic model of Bacillus cereus BAG5X12 1, version 2.01. It holds 3 reactions and 3 genes.

1. 2-Isopentenyl-diphosphate:ATP delta2-isopentenyltransferase
   ATP + Dimethylallyl diphosphate + H+ <-> Isopentenyladenosine-5-triphosphate + Diphosphate  (cytosol)
   Genes: WP_002103948.1 or IEG_RS00330

2. 2-Isopentenyl-diphosphate:ADP delta2-isopentenyltransferase
   ADP + Dimethylallyl diphosphate + H+ <-> Isopnetenyladenosine-5-diphosphate + Diphosphate  (cytosol)
   Genes: IEG_RS00330 or WP_002103948.1

3. Thiazole tautomerase (TenI)
   2-[(2R,5Z)-2-Carboxy-4-methylthiazol-5(2H)-ylidene]ethyl phosphate <-> 4-Methyl-5-[2-(phosphonooxy)ethyl]-1,3-thiazole-2-carboxylate  (cytosol)
   Genes: 1053190.3.4100_3.peg

Genes: WP_002103948.1, IEG_RS00330, 1053190.3.4100_3.peg